AGORA2 Enterococcus faecalis B1505: Purine synthesis
Organism: Enterococcus faecalis B1505
11 reactions and 12 genes.

- N6-(1,2-Dicarboxyethyl)-AMP <=> AMP + Fumarate in the cytosol. adenylsuccinate lyase (EC 4.3.2.2), encoded by S95_RS14960.
- (S)-2-[5-Amino-1-(5-phospho-D-ribosyl)imidazole-4-carboxamido]succinate <=> 5-Amino-1-(5-Phospho-D-ribosyl)imidazole-4-carboxamide + Fumarate in the cytosol. adenylosuccinate lyase (EC 4.3.2.2), encoded by S95_RS14960.
- 10-Formyltetrahydrofolate + 5-Amino-1-(5-Phospho-D-ribosyl)imidazole-4-carboxamide <=> 5-Formamido-1-(5-phospho-D-ribosyl)imidazole-4-carboxamide + 5,6,7,8-Tetrahydrofolate in the cytosol. Phosphoribosylaminoimidazolecarboxamide Formyltransferase (EC 2.1.2.3), encoded by 1157343.3.1699_12.peg.
- Water + IMP <=> 5-Formamido-1-(5-phospho-D-ribosyl)imidazole-4-carboxamide in the cytosol. IMP Cyclohydrolase (EC 2.1.2.3, 3.5.4.10), encoded by 1157343.3.1699_12.peg.
- L-glutamine + Water + 5-Phospho-alpha-D-ribose 1-diphosphate => L-glutamate + Diphosphate + 5-Phospho-beta-D-ribosylamine in the cytosol. Glutamine Phosphoribosyldiphosphate Amidotransferase (EC 2.4.2.14), encoded by 1157343.3.1702.peg.
- ATP + Glycine + 5-Phospho-beta-D-ribosylamine => ADP + N1-(5-Phospho-D-ribosyl)glycinamide + proton + hydrogenphosphate in the cytosol. phosphoribosylglycinamide synthetase (EC 6.3.4.13), encoded by 1157343.3.1698.peg.
- 10-Formyltetrahydrofolate + N1-(5-Phospho-D-ribosyl)glycinamide => N2-Formyl-N1-(5-phospho-D-ribosyl)glycinamide + proton + 5,6,7,8-Tetrahydrofolate in the cytosol. phosphoribosylglycinamide formyltransferase, irreversible (EC 2.1.2.2), encoded by 1157343.3.1700_3.peg.
- ATP + N2-Formyl-N1-(5-phospho-D-ribosyl)glycinamide + L-glutamine + Water => ADP + 2-(Formamido)-N1-(5-phospho-D-ribosyl)acetamidine + L-glutamate + proton + hydrogenphosphate in the cytosol. Phosphoribosylformylglycinamidine Synthase (EC 6.3.5.3), encoded by 1157343.3.1703_5.peg or 1157343.3.1704_6.peg or 1157343.3.1705_7.peg.
- ATP + 2-(Formamido)-N1-(5-phospho-D-ribosyl)acetamidine => ADP + 5-amino-1-(5-phospho-D-ribosyl)imidazole + 2 proton + hydrogenphosphate in the cytosol. phosphoribosylaminoimidazole synthase (EC 6.3.3.1), encoded by 1157343.3.1701_8.peg.
- 5-amino-1-(5-phospho-D-ribosyl)imidazole + ATP + Bicarbonate => 5-amino-1-(5-phospho-D-ribosyl)imidazole-4-carboxylate + ADP + proton + hydrogenphosphate in the cytosol. Phosphoribosylaminoimidazole carboxylase (EC 4.1.1.21), encoded by 1157343.3.1707_9.peg or 1157343.3.2137_15.peg.
- 5-amino-1-(5-phospho-D-ribosyl)imidazole-4-carboxylate + L-aspartate + ATP => (S)-2-[5-Amino-1-(5-phospho-D-ribosyl)imidazole-4-carboxamido]succinate + ADP + proton + hydrogenphosphate in the cytosol. phosphoribosylaminoimidazolesuccinocarboxamide synthase (EC 6.3.2.6), encoded by 1157343.3.1706_10.peg.